One subsystem of Gut microbiome atlas model msp_0200, a genome-scale metabolic model of Anaerostipes caccae (metagenomic species pangenome msp_0200): 11 reactions.
The model file names no subsystems; reactions are grouped by the subsystem or pathway that their identifiers have in BiGG, VMH, KEGG or MetaCyc, so a group may be only a fragment of its pathway.

1. Acetyl-CoA:acetyl-CoA C-acetyltransferase, EC 2.3.1.16, 2.3.1.9
   CoA + Acetoacetyl-CoA -> 2 Acetyl-CoA  (cytosol)

2. Palmitoyl-CoA:oxygen 2-oxidoreductase, EC 1.3.3.6, 1.3.99.3, 1.3.99.13, 1.3.99.-
   FADH2 + (2E)-Hexadecenoyl-CoA -> FAD + Palmitoyl-CoA  (cytosol)

3. (S)-3-Hydroxybutanoyl-CoA hydro-lyase, EC 4.2.1.17
   (S)-3-Hydroxybutyryl-CoA <-> H2O + Crotonyl-CoA  (cytosol)

4. Butanoyl-CoA:oxygen 2-oxidoreductase, EC 1.3.3.6, 1.3.99.2, 1.3.99.3, 1.3.99.-
   Crotonyl-CoA + FADH2 -> FAD + Butyryl-CoA  (cytosol)

5. Octanoyl-CoA:oxygen 2-oxidoreductase, EC 1.3.3.6, 1.3.99.3, 1.3.99.13, 1.3.99.-
   FADH2 + (2E)-Octenoyl-CoA -> FAD + Octanoyl-CoA  (cytosol)

6. Lauroyl-CoA:(acceptor) 2,3-oxidoreductase, EC 1.3.3.6, 1.3.99.3, 1.3.99.13, 1.3.99.-
   FADH2 + (2E)-Dodecenoyl-CoA -> FAD + Lauroyl-CoA  (cytosol)

7. Tetradecanoyl-CoA:(acceptor) 2,3-oxidoreductase, EC 1.3.3.6, 1.3.99.3, 1.3.99.13, 1.3.99.-
   FADH2 + (2E)-Tetradecenoyl-CoA -> FAD + Myristoyl-CoA  (cytosol)

8. Hexanoyl-CoA:(acceptor) 2,3-oxidoreductase, EC 1.3.3.6, 1.3.99.2, 1.3.99.3, 1.3.99.13, 1.3.99.-
   FADH2 + (2E)-Hexenoyl-CoA -> FAD + Hexanoyl-CoA  (cytosol)

9. Decanoyl-CoA:(acceptor) 2,3-oxidoreductase, EC 1.3.3.6, 1.3.99.3, 1.3.99.13, 1.3.99.-
   FADH2 + (2E)-Decenoyl-CoA -> FAD + Decanoyl-CoA  (cytosol)

10. primary_alcohol:NAD+ oxidoreductase, EC 1.1.1.1, 1.1.1.71
   NADH + H+ + RCHO -> NAD + 1-Alcohol  (cytosol)

11. Rubredoxin:NAD+ oxidoreductase, EC 1.18.1.1, 1.18.1.4
   NAD + Reduced rubredoxin <-> NADH + H+ + Oxidized rubredoxin  (cytosol)

Subsystem: Fatty Acid Degradation